PEP-dependent transporter in an organism or community that the file does not name
Subsystem of P1_D1 (Mvgnu/glyclact), a genome-scale metabolic model of an organism or community that the file does not name. It holds 4 reactions and 6 genes.
The model file names no subsystems; reactions are grouped by the subsystem or pathway that their identifiers have in BiGG, VMH, KEGG or MetaCyc, so a group may be only a fragment of its pathway.

reaction | equation | compartment | EC | gene rule | PMID
CELLBpts_2 | Cellobiose [extracellular space] + 2 H+ [cytosol] + Phosphoenolpyruvate [cytosol] -> Cellobiose 6 phosphate C12H21O14P [cytosol] + Pyruvate [cytosol] | several | - | LEKOLBFH_02874 or LEKOLBFH_03021 or LEKOLBFH_04765 | -
GLCADpts | Alpha D-glucose [extracellular space] + Phosphoenolpyruvate [cytosol] -> Alpha-D-glucose 6 phosphate [cytosol] + Pyruvate [cytosol] | several | - | LEKOLBFH_03363 | -
D-sorbitol transport via PEP:Pyr PTS | Phosphoenolpyruvate [cytosol] + D-Sorbitol [extracellular space] -> Pyruvate [cytosol] + D-Sorbitol 6-phosphate [cytosol] | several | - | LEKOLBFH_01795 or LEKOLBFH_04177 | -
UACCpts | H2O [cytosol] + Phosphoenolpyruvate [cytosol] + UDP-N-acetyl-3-O-(1-carboxyvinyl)-D-glucosamine [extracellular space] -> 3 H+ [cytosol] + Phosphate [cytosol] + Pyruvate [cytosol] + UDP-N-acetyl-3-O-(1-carboxyvinyl)-D-glucosamine [cytosol] | several | - | - | -